One subsystem of AraGEM2010_copy (LucianaMartins26/DielModels), a genome-scale metabolic model of Arabidopsis thaliana: 6 reactions and 2 genes.
The model file names no subsystems; reactions are grouped by the subsystem or pathway that their identifiers have in BiGG, VMH, KEGG or MetaCyc, so a group may be only a fragment of its pathway.

- Quercetin + S-Adenosyl-L-methionine => 3',4',5,7-Tetrahydroxy-3-methoxyflavone + S-Adenosyl-L-homocysteine in the c_Day. O-methyltransferase 1, encoded by OMT1.
- Quercetin + UDP-glucose => Quercetin 3-O-glucoside + UDP in the c_Day. UDP-glucoronosyl/UDP-glucosyl transferase family protein, encoded by UGT78D2.
- Kaempferol + UDP-glucose => Kaempferol 3-O-glucoside + UDP in the c_Day. UDP-glucoronosyl/UDP-glucosyl transferase family protein, encoded by UGT78D2.
- Quercetin + S-Adenosyl-L-methionine => 3',4',5,7-Tetrahydroxy-3-methoxyflavone + S-Adenosyl-L-homocysteine in the c_Night. O-methyltransferase 1, encoded by OMT1.
- Quercetin + UDP-glucose => Quercetin 3-O-glucoside + UDP in the c_Night. UDP-glucoronosyl/UDP-glucosyl transferase family protein, encoded by UGT78D2.
- Kaempferol + UDP-glucose => Kaempferol 3-O-glucoside + UDP in the c_Night. UDP-glucoronosyl/UDP-glucosyl transferase family protein, encoded by UGT78D2.

Genes: OMT1, UGT78D2

Subsystem: Flavone and flavonol biosynthesis